A KEGG organism pathway
Organism: Listeria monocytogenes SLCC2378 (serotype 4e) (Prokaryotes > Bacteria > Bacilli > Listeria)
Projected from a reference pathway through KEGG orthologs, so not all of it need apply to this organism.

Reaction sequence 1 (genes listed for only part of it)
1. D-Fructose 6-phosphate <=> D-Mannose 6-phosphate. D-Mannose 6-phosphate <=> D-Fructose 6-phosphate (R00772, EC 5.3.1.8). Catalysed by mannose-6-phosphate isomerase: manA (LMOSLCC2378_2138).
2. D-Mannose 6-phosphate <=> D-Mannose 1-phosphate (R01818, EC 5.4.2.8). Catalysed by phosphomannomutase: LMOSLCC2378_0879.
3. D-Mannose 1-phosphate => GDP-mannose. Reaction R00885. No gene is listed for this step.

Further reactions
D-Fructose => D-Fructose 6-phosphate. ATP + D-Fructose <=> ADP + D-Fructose 6-phosphate (R00760, EC 2.7.1.4). Catalysed by fructokinase: scrK (LMOSLCC2378_0826).
D-Fructose 6-phosphate => D-Fructose 1,6-bisphosphate. ATP + D-Fructose 6-phosphate <=> ADP + D-Fructose 1,6-bisphosphate (R00756, EC 2.7.1.11). Catalysed by 6-phosphofructokinase 1: pfk (LMOSLCC2378_1589).
D-Fructose 1,6-bisphosphate => D-Fructose 6-phosphate. D-Fructose 1,6-bisphosphate + H2O <=> D-Fructose 6-phosphate + Orthophosphate (R00762, EC 3.1.3.11). Catalysed by fructose-1,6-bisphosphatase III: fbp (LMOSLCC2378_0844).
D-Fructose 1,6-bisphosphate <=> D-Glyceraldehyde 3-phosphate. D-Fructose 1,6-bisphosphate <=> Glycerone phosphate + D-Glyceraldehyde 3-phosphate (R01068, EC 4.1.2.13). Catalysed by fructose-bisphosphate aldolase, class II: LMOSLCC2378_2162, LMOSLCC2378_2163, LMOSLCC2378_0377.
D-Glyceraldehyde 3-phosphate <=> Glycerone phosphate (R01015, EC 5.3.1.1). Catalysed by triosephosphate isomerase (TIM): tpiA-1 (LMOSLCC2378_0363), tpi (LMOSLCC2378_2460).
D-Fructose 1-phosphate <=> Glycerone phosphate + D-Glyceraldehyde (R02568, EC 4.1.2.13). Catalysed by fructose-bisphosphate aldolase, class II: LMOSLCC2378_2162, LMOSLCC2378_2163, LMOSLCC2378_0377.
D-Fructose 1-phosphate => D-Fructose 1,6-bisphosphate. ATP + D-Fructose 1-phosphate <=> ADP + D-Fructose 1,6-bisphosphate (R13203, EC 2.7.1.56). Catalysed by 1-phosphofructokinase: LMOSLCC2378_2121, fruB (LMOSLCC2378_2340).
D-Fructose => D-Fructose 1-phosphate. Protein N(pi)-phospho-L-histidine + D-Fructose <=> Protein histidine + D-Fructose 1-phosphate (R03232, EC 2.7.1.202). Catalysed by fructose PTS system EIIA component: LMOSLCC2378_0443, LMOSLCC2378_0418, LMOSLCC2378_2166, LMOSLCC2378_0656, LMOSLCC2378_0375; fructose PTS system EIIB component: LMOSLCC2378_0419, LMOSLCC2378_0444, LMOSLCC2378_2165; fructose PTS system EIIBC or EIIC component: LMOSLCC2378_0420, LMOSLCC2378_0445, fruA (LMOSLCC2378_2339), LMOSLCC2378_2164, LMOSLCC2378_2748, LMOSLCC2378_0376.
D-Mannose => D-Mannose 6-phosphate. Protein N(pi)-phospho-L-histidine + D-Mannose <=> Protein histidine + D-Mannose 6-phosphate (R02630, EC 2.7.1.191). Catalysed by mannose PTS system EIIA component: LMOSLCC2378_0024, LMOSLCC2378_2013, LMOSLCC2378_0797; mannose PTS system EIIAB component: manL (LMOSLCC2378_0113); mannose PTS system EIIC component: LMOSLCC2378_0026, manM (LMOSLCC2378_0114), LMOSLCC2378_0795; mannose PTS system EIID component: LMOSLCC2378_0027, manN (LMOSLCC2378_0115), LMOSLCC2378_0794.
L-Rhamnose <=> L-Rhamnulose (R02437, EC 5.3.1.14). Catalysed by L-rhamnose isomerase: rhaA (LMOSLCC2378_2865).
L-Rhamnulose => L-Rhamnulose 1-phosphate. ATP + L-Rhamnulose <=> ADP + L-Rhamnulose 1-phosphate (R03014, EC 2.7.1.5). Catalysed by rhamnulokinase: rhaB (LMOSLCC2378_2866).
L-Rhamnulose 1-phosphate => (S)-Lactaldehyde + Glycerone phosphate. L-Rhamnulose 1-phosphate <=> Glycerone phosphate + (S)-Lactaldehyde (R02263, EC 4.1.2.19). Catalysed by rhamnulose-1-phosphate aldolase: rhaD (LMOSLCC2378_2864).
D-Sorbitol <=> D-Fructose. D-Sorbitol + NAD+ <=> D-Fructose + NADH + H+ (R00875, EC 1.1.1.14). Catalysed by L-iditol 2-dehydrogenase: LMOSLCC2378_2673, LMOSLCC2378_0531, LMOSLCC2378_2672.
D-Sorbitol => Sorbitol 6-phosphate. Protein N(pi)-phospho-L-histidine + D-Sorbitol <=> Protein histidine + Sorbitol 6-phosphate (R05820, EC 2.7.1.198). Catalysed by glucitol/sorbitol PTS system EIIA component: LMOSLCC2378_0566; glucitol/sorbitol PTS system EIIB component: LMOSLCC2378_0567; glucitol/sorbitol PTS system EIIC component: LMOSLCC2378_0568.
L-Fuculose 1-phosphate => (S)-Lactaldehyde + Glycerone phosphate. L-Fuculose 1-phosphate <=> Glycerone phosphate + (S)-Lactaldehyde (R02262, EC 4.1.2.17). Catalysed by L-fuculose-phosphate aldolase: LMOSLCC2378_2120.
D-Allose 6-phosphate <=> D-Allulose 6-phosphate (R09030, EC 5.3.1.6). Catalysed by ribose 5-phosphate isomerase B: rpiB-1 (LMOSLCC2378_0362), rpiB-3 (LMOSLCC2378_2671), rpiB-4 (LMOSLCC2378_2683), rpiB-2 (LMOSLCC2378_0523).
Mannitol => D-Mannitol 1-phosphate. Protein N(pi)-phospho-L-histidine + Mannitol <=> Protein histidine + D-Mannitol 1-phosphate (R02704, EC 2.7.1.197). Catalysed by mannitol PTS system EIIA component: LMOSLCC2378_2812; mannitol PTS system EIICBA or EIICB component: mtlA (LMOSLCC2378_2814).

This pathway is Fructose and mannose metabolism - Listeria monocytogenes SLCC2378 (serotype 4e).
KEGG pathway lmoo00051
Class: Metabolism > Carbohydrate metabolism
